Cardiolipin Biosynthesis CL(18:2(9Z,12Z)/20:5(5Z,8Z,11Z,14Z,17Z)/20:3(11Z,14Z,17Z)/20:3(11Z,14Z,17Z)) (SMP0218419)

Organism: Homo sapiens
Category: Metabolite Pathway / Metabolic

Summary
Cardiolipin (CL) is an important component of the inner mitochondrial membrane where it constitutes about 20% of the total lipid composition. It is essential for the optimal function of numerous enzymes that are involved in mitochondrial energy metabolism (Wikipedia). Cardiolipin biosynthesis occurs mainly in the mitochondria, but there also exists an alternative synthesis route for CDP-diacylglycerol that takes place in the endoplasmic reticulum. This second route may supplement this pathway. All membrane-localized enzymes are coloured dark green in the image. First, dihydroxyacetone phosphate (or glycerone phosphate) from glycolysis is used by the cytosolic enzyme glycerol-3-phosphate dehydrogenase [NAD(+)] to synthesize sn-glycerol 3-phosphate. Second, the mitochondrial outer membrane enzyme glycerol-3-phosphate acyltransferase esterifies an acyl-group to the sn-1 position of sn-glycerol 3-phosphate to form 1-acyl-sn-glycerol 3-phosphate (lysophosphatidic acid or LPA). Third, the enzyme 1-acyl-sn-glycerol-3-phosphate acyltransferase converts LPA into phosphatidic acid (PA or 1,2-diacyl-sn-glycerol 3-phosphate) by esterifying an acyl-group to the sn-2 position of the glycerol backbone. PA is then transferred to the inner mitochondrial membrane to continue cardiolipin synthesis. Fourth, magnesium-dependent phosphatidate cytidylyltransferase catalyzes the conversion of PA into CDP-diacylglycerol. Fifth, CDP-diacylglycerol--glycerol-3-phosphate 3-phosphatidyltransferase synthesizes phosphatidylglycerophosphate (PGP). Sixth, phosphatidylglycerophosphatase and protein-tyrosine phosphatase dephosphorylates PGP to form phosphatidylglycerol (PG). Last, cardiolipin synthase catalyzes the synthesis of cardiolipin by transferring a phosphatidyl group from a second CDP-diacylglycerol to PG. It requires a divalent metal cation cofactor.

References
PMID 16678169, PMID 21173190, PMID 22409430, PMID 16460752, PMID 24549054, PMID 7772607, PMID 14702039, PMID 17974005